One subsystem of Path2Models BMID000000140724, a genome-scale metabolic model of Bacillus amyloliquefaciens subsp. plantarum CAU B946: 5 reactions and 11 genes.
The model assigns no subsystems; reactions are grouped by the KEGG pathway of their KEGG reaction, so a group may be only a fragment of its pathway. Arrows are two-way because the pipeline did not curate directions.

1. L-Alanine:NAD+ oxidoreductase (deaminating), EC 1.4.1.1
   H2O + L-alanine zwitterion + NAD(+) ⇌ H(+) + NADH(2-) + NH4(+) + pyruvate  (intracellular)
   Genes: BACAU_2926

2. L-glutamate:NAD+ oxidoreductase (deaminating), EC 1.4.1.2, 1.4.1.3, 1.4.1.4
   H2O + NAD(+) + L-glutamate ⇌ H(+) + NADH(2-) + NH4(+) + 2-oxoglutarate  (intracellular)
   Genes: BACAU_2120 or BACAU_3528 or BACAU_0940 or BACAU_1865 or BACAU_1866 or BACAU_2060

3. acetyl-CoA:phosphate acetyltransferase, EC 2.3.1.8
   CoA + acetyl phosphate(2-) ⇌ acetyl-CoA(4-) + phosphate  (intracellular)
   Genes: BACAU_3514

4. (5-L-glutamyl)-peptide:taurine 5-glutamyltransferase, EC 2.3.2.2
   taurine + (5-L-Glutamyl)-peptide ⇌ a peptide + 5-Glutamyl-taurine  (intracellular)
   Genes: BACAU_1859 or BACAU_3356

5. ATP:acetate phosphotransferase, EC 2.7.2.1, 2.7.2.15
   acetyl phosphate(2-) + ADP ⇌ acetate + ATP  (intracellular)
   Genes: BACAU_2658

Genes: BACAU_2926, BACAU_2120, BACAU_3528, BACAU_0940, BACAU_1865, BACAU_1866, BACAU_2060, BACAU_3514, BACAU_1859, BACAU_3356, BACAU_2658

Subsystem: Taurine and hypotaurine metabolism